One subsystem of 1496.5999.PATRIC.KEGGprot.bhi (csbl/cdifficile_diet_interactions), a genome-scale metabolic model of an organism or community that the file does not name: 3 reactions and 6 genes.
The model file names no subsystems; reactions are grouped by the subsystem or pathway that their identifiers have in BiGG, VMH, KEGG or MetaCyc, so a group may be only a fragment of its pathway.
The model names genes by KEGG entries, such as nth:Nther_1881. These are probably homologs, not this organism's own genes.

1. Acyl-Coa Oxidase, EC 1.3.3.6
   Hexanoyl-CoA + O2 -> (2E)-Hexenoyl-CoA + H2O2  (cytosol)
   Genes: nth:Nther_1881 or ctc:CTC_01387 or psyt:DSAG12_01122 or fnu:FN1424 or acac:EYQ97_00785 or cdf:CD630_10540

2. Acyl-Coa Oxidase, EC 1.3.3.6
   Myristoyl-CoA + O2 -> (2E)-Tetradecenoyl-CoA + H2O2  (cytosol)
   Genes: psyt:DSAG12_01122

3. Acyl-Coa Oxidase, EC 1.3.3.6
   O2 + Palmitoyl-CoA -> (2E)-Hexadecenoyl-CoA + H2O2  (cytosol)
   Genes: psyt:DSAG12_01122

Subsystem: fatty acid beta-oxidation II (peroxisome)